AGORA2 Escherichia coli KTE25: Nucleotide salvage pathway
Organism: Escherichia coli KTE25
4 reactions and 6 genes.

reaction | equation | compartment | EC | gene rule | PMID
ADPT: Adenine Phosphoribosyltransferase | Adenine + 5-Phospho-alpha-D-ribose 1-diphosphate → AMP + Diphosphate | cytosol | 2.4.2.7, 2.4.2.8 | WEI_RS17225 or WP_000127356.1 | -
GUAPRT: Guanine Phosphoribosyltransferase | Guanine + 5-Phospho-alpha-D-ribose 1-diphosphate → GMP + Diphosphate | cytosol | 2.4.2.22, 2.4.2.7, 2.4.2.8 | WEI_RS19040 or WEI_RS18340 | -
HXPRT: Hypoxanthine Phosphoribosyltransferase (Hypoxanthine) | Hypoxanthine + 5-Phospho-alpha-D-ribose 1-diphosphate → IMP + Diphosphate | cytosol | 2.4.2.8 | WEI_RS19040 | -
UPPRT: uracil phosphoribosyltransferase | 5-Phospho-alpha-D-ribose 1-diphosphate + uracil → Diphosphate + UMP | cytosol | 2.4.2.9 | unknown gene and (WEI_RS07105 or WP_001295473.1) | -

Genes: WEI_RS17225, WP_000127356.1, WEI_RS19040, WEI_RS18340, WEI_RS07105, WP_001295473.1